Sulfur metabolism in Prevotella stercorea (metagenomic species pangenome msp_0275)
Subsystem of Gut microbiome atlas model msp_0275, a genome-scale metabolic model of Prevotella stercorea (metagenomic species pangenome msp_0275). It holds 4 reactions.
The model file names no subsystems; reactions are grouped by the subsystem or pathway that their identifiers have in BiGG, VMH, KEGG or MetaCyc, so a group may be only a fragment of its pathway.

reaction | equation | compartment | EC | gene rule | PMID
rxn00360: 3'-Phospho-5'-adenylyl sulfate 3'(2')-phosphohydrolase | H2O + 3-phosphoadenylylsulfate => Phosphate + H+ + APS | cytosol | 3.1.3.7 | - | -
rxn00565: Sulfur:oxygen oxidoreductase | H2O + O2 + S => H+ + Sulfite | cytosol | 1.13.11.18 | - | -
rxn00623: hydrogen-sulfide:NADP+ oxidoreductase | 3 NADPH + 4 H+ + Sulfite => 3 H2O + 3 NADP + H2S | cytosol | 1.8.1.2, 1.8.2.2 | - | -
rxn05239: adenosine 3',5'-bisphosphate,sulfite:oxidized-thioredoxin oxidoreductase | 3-phosphoadenylylsulfate + trdrd => Adenosine 3-5-bisphosphate + Sulfite + trdox | cytosol | 1.8.4.8 | - | -